MGYG000315127.gff (ParkinsonLab/ChickenGIT_modeling): ethylene glycol biosynthesis (engineered)
Organism: an organism or community that the file does not name
4 reactions and 1 gene.

- NADP + Ethanol ⇌ H+ + NADPH + Acetaldehyde in the cytosol. Ethanol:NADP+ oxidoreductase (EC 1.1.1.2), encoded by MGYG000315127_13_34547_35683.
- NADP + Glycerol ⇌ H+ + NADPH + D-Glyceraldehyde in the cytosol. Glycerol:NADP+ oxidoreductase (EC 1.1.1.2), encoded by MGYG000315127_13_34547_35683.
- NADP + Tryptophol ⇌ H+ + NADPH + Indoleacetaldehyde in the cytosol. indole-3-ethanol:NADP+ oxidoreductase (EC 1.1.1.2), encoded by MGYG000315127_13_34547_35683.
- NADP + 6-Hydroxyhexanoate ⇌ H+ + NADPH + 6-Oxohexanoate in the cytosol. 6-Hydroxyhexanoate:NADP+ oxidoreductase (EC 1.1.1.2), encoded by MGYG000315127_13_34547_35683.